One subsystem of Brevundimonas-naejangsanensis (paromita98/RECONSTRUCTION-OF-GENOME-SCALE-METABOLIC-MODEL), a genome-scale metabolic model of Brevundimonas naejangsanensis: 12 reactions and 1 gene.

1. ATP:2'-deoxy-5-hydroxymethylcytidine-5'-diphosphate phosphotransferase, EC 2.7.4.6
   ATP + 2'-Deoxy-5-hydroxymethylcytidine-5'-diphosphate <=> ADP + 2'-Deoxy-5-hydroxymethylcytidine-5'-triphosphate  (cytosol)
   Genes: NZ_CP032707_1_12503_12087

2. ATP:UDP phosphotransferase, EC 2.7.4.6
   ATP + UDP <=> ADP + UTP  (cytosol)
   Genes: NZ_CP032707_1_12503_12087

3. ATP:GDP phosphotransferase, EC 2.7.4.6
   ATP + GDP <=> ADP + GTP  (cytosol)
   Genes: NZ_CP032707_1_12503_12087

4. ATP:nucleoside-diphosphate phosphotransferase, EC 2.7.4.6
   ATP + NDP <=> ADP + NTP  (cytosol)
   Genes: NZ_CP032707_1_12503_12087

5. ATP:CDP phosphotransferase, EC 2.7.4.6
   ATP + CDP <=> ADP + CTP  (cytosol)
   Genes: NZ_CP032707_1_12503_12087

6. ATP:IDP phosphotransferase, EC 2.7.4.6
   ATP + IDP <=> ADP + ITP  (cytosol)
   Genes: NZ_CP032707_1_12503_12087

7. ATP:dADP phosphotransferase, EC 2.7.4.6
   ATP + dADP <=> ADP + dATP  (cytosol)
   Genes: NZ_CP032707_1_12503_12087

8. ATP:dGDP phosphotransferase, EC 2.7.4.6
   ATP + dGDP <=> ADP + dGTP  (cytosol)
   Genes: NZ_CP032707_1_12503_12087

9. ATP:dTDP phosphotransferase, EC 2.7.4.6
   ATP + dTDP <=> ADP + TTP  (cytosol)
   Genes: NZ_CP032707_1_12503_12087

10. ATP:dCDP phosphotransferase, EC 2.7.4.6
   ATP + dCDP <=> ADP + dCTP  (cytosol)
   Genes: NZ_CP032707_1_12503_12087

11. ATP:dUDP phosphotransferase, EC 2.7.4.6
   ATP + dUDP <=> ADP + dUTP  (cytosol)
   Genes: NZ_CP032707_1_12503_12087

12. ATP:dIDP phosphotransferase, EC 2.7.4.6
   ATP + dIDP <=> ADP + dITP  (cytosol)
   Genes: NZ_CP032707_1_12503_12087

Subsystem: ppGpp biosynthesis